AGORA2 Eubacterium hallii DSM 3353: Plant polysaccharide degradation
Organism: Eubacterium hallii DSM 3353
4 reactions.

1. Inulin degradation by beta-2->1-fructanase
   29 H2O + Chicory inulin -> 29 D-Fructose + D-glucose  (cytosol)

2. Beta-2-1 fructan degradation, extracellular, EC 3.2.1.65
   2 H2O + Kestose (2 fru, 1 glc inulin-type fructo-oligosaccharide) -> 2 D-Fructose + D-glucose  (extracellular space)

3. Beta-2-1 fructan degradation, extracellular, EC 3.2.1.65
   4 H2O + Kestopentaose (4 fru, 1 glc inulin-type fructo-oligosaccharide) -> 4 D-Fructose + D-glucose  (extracellular space)

4. Beta-2-1 fructan degradation, extracellular, EC 3.2.1.65
   3 H2O + Kestotetraose (3 fru, 1 glc inulin-type fructo-oligosaccharide) -> 3 D-Fructose + D-glucose  (extracellular space)